Histidine Metabolism in an organism or community that the file does not name
Subsystem of iEcDH1_1363 (pascalaldo/bigg_models_data), a genome-scale metabolic model of an organism or community that the file does not name. It holds 10 reactions and 9 genes.

reaction | equation | compartment | EC | gene rule | PMID
PRPPS: phosphoribosylpyrophosphate synthetase | alpha-D-Ribose 5-phosphate + ATP <-> 5-Phospho-alpha-D-ribose 1-diphosphate + AMP + H+ | cytosol | 2.7.6.1 | EcDH1_2440 | -
ATPPRT: ATP phosphoribosyltransferase | 5-Phospho-alpha-D-ribose 1-diphosphate + ATP -> 1-(5-Phosphoribosyl)-ATP + Diphosphate | cytosol | 2.4.2.17 | EcDH1_1638 | -
PRATPP: phosphoribosyl-ATP pyrophosphatase | 1-(5-Phosphoribosyl)-ATP + H2O -> 1-(5-Phosphoribosyl)-AMP + Diphosphate + H+ | cytosol | 3.6.1.31 | EcDH1_1631 | -
PRAMPC: phosphoribosyl-AMP cyclohydrolase | 1-(5-Phosphoribosyl)-AMP + H2O -> 1-(5-Phosphoribosyl)-5-[(5-phosphoribosylamino)methylideneamino]imidazole-4-carboxamide | cytosol | 3.5.4.19 | EcDH1_1631 | -
PRMICI: 1-(5-phosphoribosyl)-5-[(5-phosphoribosylamino)methylideneamino)imidazole-4-carboxamide isomerase | 1-(5-Phosphoribosyl)-5-[(5-phosphoribosylamino)methylideneamino]imidazole-4-carboxamide <-> 5-[(5-phospho-1-deoxyribulos-1-ylamino)methylideneamino]-1-(5-phosphoribosyl)imidazole-4-carboxamide | cytosol | 5.3.1.16 | EcDH1_1633 | -
IG3PS: Imidazole-glycerol-3-phosphate synthase | L-Glutamine + 5-[(5-phospho-1-deoxyribulos-1-ylamino)methylideneamino]-1-(5-phosphoribosyl)imidazole-4-carboxamide -> L-Glutamate + H+ + D-erythro-1-(Imidazol-4-yl)glycerol 3-phosphate + 5-Amino-1-(5-Phospho-D-ribosyl)imidazole-4-carboxamide | cytosol | 2.4.2.-, 4.1.3.-, 4.3.2. | EcDH1_1634 and EcDH1_1632 | -
IGPDH: imidazoleglycerol-phosphate dehydratase | D-erythro-1-(Imidazol-4-yl)glycerol 3-phosphate -> 3-(Imidazol-4-yl)-2-oxopropyl phosphate + H2O | cytosol | 4.2.1.19 | EcDH1_1635 | -
HSTPT: histidinol-phosphate transaminase | L-Glutamate + 3-(Imidazol-4-yl)-2-oxopropyl phosphate -> 2-Oxoglutarate + L-Histidinol phosphate | cytosol | 2.6.1.9 | EcDH1_1636 | -
HISTP: histidinol-phosphatase | L-Histidinol phosphate + H2O -> Phosphate + L-Histidinol | cytosol | 3.1.3.15 | EcDH1_1635 | -
HISTD: histidinol dehydrogenase | 2 NAD+ + L-Histidinol + H2O -> L-Histidine + 2 NADH + 3 H+ | cytosol | 1.1.1.23 | EcDH1_1637 | -